Glycine, serine and threonine metabolism in Streptococcus equi subsp. equi
Subsystem of 148942.549 (emmamglass/Bacterial_Pathogens_GENRE_Database), a genome-scale metabolic model of Streptococcus equi subsp. equi. It holds 12 reactions and 17 genes.
The model file names no subsystems; reactions are grouped by the subsystem or pathway that their identifiers have in BiGG, VMH, KEGG or MetaCyc, so a group may be only a fragment of its pathway.
The model names genes by KEGG entries, such as sezo:SeseC_01576. These are probably homologs, not this organism's own genes.

1. dihydrolipoylprotein:NAD+ oxidoreductase (rxn30386_c), EC 1.8.1.4
   Dihydrolipolprotein + NAD <-> Lipoylprotein + NADH + H+  (cytosol)
   Genes: sezo:SeseC_01576

2. Aspartate Kinase (rxn27724_c), EC 2.7.2.4
   ATP + L-Aspartate <-> 4-Phospho-L-aspartate + ADP  (cytosol)
   Genes: seu:SEQ_1955

3. Aspartate-Semialdehyde Dehydrogenase (rxn33374_c), EC 1.2.1.11
   NADPH + H+ + 4-Phospho-L-aspartate <-> NADP + Phosphate + L-Aspartate4-semialdehyde  (cytosol)
   Genes: seq:SZO_10130 or kci:CKCE_0405

4. L-2,4-diaminobutyrate:2-oxoglutarate 4-aminotransferase (rxn04786_c), EC 2.6.1.-, 2.6.1.76
   L-Aspartate4-semialdehyde + L-Glutamate <-> L-2,4-Diaminobutyrate + 2-Oxoglutarate  (cytosol)
   Genes: pbh:AAW51_2718

5. Homoserine Dehydrogenase (rxn27933_c), EC 1.1.1.3
   NAD + L-Homoserine <-> NADH + H+ + L-Aspartate4-semialdehyde  (cytosol)
   Genes: seq:SZO_08990

6. Homoserine Dehydrogenase (rxn27932_c), EC 1.1.1.3
   NADP + L-Homoserine <-> NADPH + H+ + L-Aspartate4-semialdehyde  (cytosol)
   Genes: seq:SZO_08990

7. L-O-Phosphoserine phosphohydrolase (rxn30983_c), EC 3.1.3.3
   phosphoserine + H2O -> L-Serine + Phosphate  (cytosol)
   Genes: apo:Arcpr_1465 or obj:EIO64_02585 or spoa:EQM13_09025

8. L-Serine Ammonia-Lyase (rxn32961_c), EC 4.2.1.13, 4.3.1.17, 4.3.1.19
   L-Serine -> NH3 + Pyruvate  (cytosol)
   Genes: sezo:SeseC_02580 or seq:SZO_19160

9. 5,10-Methylenetetrahydrofolate:glycine hydroxymethyltransferase (rxn38130_c), EC 2.1.2.1
   L-Serine + Tetrahydrofolate <-> H2O + Glycine + 5-10-Methylenetetrahydrofolate  (cytosol)
   Genes: sezo:SeseC_01353

10. R09800 (rxn16641_c), EC 3.5.4.44
   Ectoine + H2O <-> (2S)-2-acetamido-4-aminobutanoate  (cytosol)
   Genes: ocn:CUC15_04445 or gtn:GTNG_2272

11. ATP:L-homoserine O-phosphotransferase (rxn38153_c), EC 2.7.1.39
   L-Homoserine + ATP -> O-Phospho-L-homoserine + ADP + H+  (cytosol)
   Genes: hsw:Hsw_PA0101 or seq:SZO_09000

12. O-Phospho-L-homoserine phospho-lyase (adding water) (rxn31088_c), EC 4.2.3.1, 4.2.99.2
   H2O + O-Phospho-L-homoserine -> L-Threonine + Phosphate  (cytosol)
   Genes: seq:SZO_00470